Novobiocin biosynthesis in Mycobacterium massiliense str. GO 06
Subsystem of Path2Models BMID000000142760, a genome-scale metabolic model of Mycobacterium massiliense str. GO 06. It holds 1 reaction and 4 genes.
The model assigns no subsystems; reactions are grouped by the KEGG pathway of their KEGG reaction, so a group may be only a fragment of its pathway. Arrows are two-way because the pipeline did not curate directions.

reaction | equation | compartment | EC | gene rule | PMID
L-tyrosine:2-oxoglutarate aminotransferase | 2-oxoglutarate + L-tyrosine zwitterion <=> 3-(4-hydroxyphenyl)pyruvate + L-glutamate | intracellular | 2.6.1.1, 2.6.1.5, 2.6.1.57, 2.6.1.9 | MYCMA_0132 or MYCMA_0984 or MYCMA_1146 or MYCMA_1451 | -

Genes: MYCMA_0132, MYCMA_0984, MYCMA_1146, MYCMA_1451